One subsystem of cdm-EX_zn2_e1-no_metals_zincContext_Model (extrevaro/e-merlin), a genome-scale metabolic model of Pseudomonas putida KT2440: 21 reactions and 8 genes.
The model file names no subsystems; reactions are grouped by the subsystem or pathway that their identifiers have in BiGG, VMH, KEGG or MetaCyc, so a group may be only a fragment of its pathway.

1. Anhydrous-N-Acetylmuramyl-tetrapeptide amidase
   1,6-anhydrous-N-Acetylmuramyl-tetrapeptide + H2O => L-alanine-D-glutamate-meso-2,6-diaminoheptanedioate-D-alanine + 1,6-anhydrous-N-Acetylmuramate  (cytosol)
   Genes: PP_0789

2. UDP-N-acetylmuramate:L-alanyl-gamma-D-glutamyl-meso-diaminopimelate-D-alanine ligase
   L-alanine-D-glutamate-meso-2,6-diaminoheptanedioate-D-alanine + ATP C10H12N5O13P3 + UDP-N-acetylmuramate => ADP C10H12N5O10P2 + H+ + Phosphate + UDP-N-acetylmuramoyl-L-alanyl-D-gamma-glutamyl-meso-2,6-diaminopimelate-D-alanine  (cytosol)
   Genes: PP_0547

3. UDP-N-acetylmuramoyl-L-alanyl-D-gamma-glutamyl-meso-2,6-diaminopimelate-D-alanine L,D-carboxypeptidase
   H2O + UDP-N-acetylmuramoyl-L-alanyl-D-gamma-glutamyl-meso-2,6-diaminopimelate-D-alanine => D-Alanine + UDP-N-acetylmuramoyl-L-alanyl-D-gamma-glutamyl-meso-2,6-diaminopimelate  (cytosol)
   Genes: PP_4799

4. Tetrapeptide L,D-carboxypeptidase
   L-alanine-D-glutamate-meso-2,6-diaminoheptanedioate-D-alanine + H2O => D-Alanine + L-alanine-D-glutamate-meso-2,6-diaminoheptanedioate  (cytosol)
   Genes: PP_4799

5. UDP-N-acetylmuramate:L-alanyl-gamma-D-glutamyl-meso-diaminopimelate ligase
   L-alanine-D-glutamate-meso-2,6-diaminoheptanedioate + ATP C10H12N5O13P3 + UDP-N-acetylmuramate => ADP C10H12N5O10P2 + H+ + Phosphate + UDP-N-acetylmuramoyl-L-alanyl-D-gamma-glutamyl-meso-2,6-diaminopimelate  (cytosol)
   Genes: PP_0547

6. 1,6-anhydrous-N-Acetylmuramate kinase
   ATP C10H12N5O13P3 + 1,6-anhydrous-N-Acetylmuramate + H2O => N-acetylmuramate 6-phosphate + ADP C10H12N5O10P2 + H+  (cytosol)
   Genes: PP_0434

7. Anhydrous-N-Acetylmuramyl-tetrapeptide L,D-carboxypeptidase
   1,6-anhydrous-N-Acetylmuramyl-tetrapeptide + H2O => D-Alanine + 1,6-anhydrous-N-Acetylmuramyl-tripeptide  (cytosol)
   Genes: PP_4799

8. Anhydrous-N-Acetylmuramyl-tripeptide amidase
   1,6-anhydrous-N-Acetylmuramyl-tripeptide + H2O => L-alanine-D-glutamate-meso-2,6-diaminoheptanedioate + 1,6-anhydrous-N-Acetylmuramate  (cytosol)
   Genes: PP_0789

9. Murein D,D-endopeptidase (murein4px4p) (periplasm)
   H2O + Two disacharide linked murein units, tetrapeptide corsslinked tetrapeptide (A2pm->D-ala) (middle of chain) => Two linked disacharide tetrapeptide murein units (uncrosslinked, middle of chain)  (periplasm)
   Genes: PP_2098 or PP_3794

10. Murein D,D-endopeptidase (murein3px4p) (periplasm)
   H2O + Two disacharide linked murein units, tripeptide crosslinked tetrapeptide (A2pm->D-ala) (middle of chain) => Two linked disacharide tetrapeptide and tripeptide murein units (uncrosslinked, middle of chain)  (periplasm)
   Genes: PP_2098 or PP_3794

11. Murein D,D-endopeptidase (murein5px4p) (periplasm)
   H2O + Two disacharide linked murein units, pentapeptide crosslinked tetrapeptide (A2pm->D-ala) (middle of chain) => Two linked disacharide pentapeptide and tetrapeptide murein units (uncrosslinked, middle of chain)  (periplasm)
   Genes: PP_2098 or PP_3794

12. Murein D,D-endopeptidase (murein4px4px4p) (periplasm)
   H2O + Three disacharide linked murein units (tetrapeptide crosslinked tetrapeptide (A2pm->D-ala) & tetrapeptide corsslinked tetrapeptide (A2pm->D-ala)) (middle of chain) => Three disacharide linked murein units (tetrapeptide crosslinked tetrapeptide (A2pm->D-ala), one uncrosslinked tetrapaptide) (middle of chain)  (periplasm)
   Genes: PP_2098 or PP_3794

13. Murein L,D-endopeptidase (murein3px3p) (periplasm)
   H2O + Two disacharide linked murein units, tripeptide crosslinked tripeptide (A2pm->A2pm) (middle of chain) => Two linked disacharide tripeptide murein units (uncrosslinked, middle of chain)  (periplasm)

14. N-Acetyl-D-glucosamine(anhydrous)N-Acetylmuramyl-tripeptide amidase (periplasm)
   N-Acetyl-D-glucosamine(anhydrous)N-Acetylmuramyl-tripeptide + H2O => L-alanine-D-glutamate-meso-2,6-diaminoheptanedioate + N-Acetyl-D-glucosamine(anhydrous)N-Acetylmuramic acid  (periplasm)
   Genes: PP_4897

15. GlcNAc-anhMurNAc transport in via proton symport (periplasm)
   N-Acetyl-D-glucosamine(anhydrous)N-Acetylmuramic acid [periplasm] + H+ [periplasm] => N-Acetyl-D-glucosamine(anhydrous)N-Acetylmuramic acid [cytosol] + H+ [cytosol]
   Genes: PP_1355

16. GlcNAc-anhMurNAc tripeptide transport in via proton symport (periplasm)
   N-Acetyl-D-glucosamine(anhydrous)N-Acetylmuramyl-tripeptide [periplasm] + H+ [periplasm] => N-Acetyl-D-glucosamine(anhydrous)N-Acetylmuramyl-tripeptide [cytosol] + H+ [cytosol]
   Genes: PP_1355

17. N-Acetyl-D-glucosamine(anhydrous)N-Acetylmuramyl-tripeptide amidase
   N-Acetyl-D-glucosamine(anhydrous)N-Acetylmuramyl-tripeptide + H2O => L-alanine-D-glutamate-meso-2,6-diaminoheptanedioate + N-Acetyl-D-glucosamine(anhydrous)N-Acetylmuramic acid  (cytosol)
   Genes: PP_0789

18. N-Acetyl-D-glucosamine(anhydrous)N-Acetylmuramyl-tetrapeptide amidase (periplasm)
   N-Acetyl-D-glucosamine(anhydrous)N-Acetylmuramyl-tetrapeptide + H2O => L-alanine-D-glutamate-meso-2,6-diaminoheptanedioate-D-alanine + N-Acetyl-D-glucosamine(anhydrous)N-Acetylmuramic acid  (periplasm)
   Genes: PP_4897

19. GlcNAc-anhMurNAc tetrapeptide transport in via proton symport (periplasm)
   N-Acetyl-D-glucosamine(anhydrous)N-Acetylmuramyl-tetrapeptide [periplasm] + H+ [periplasm] => N-Acetyl-D-glucosamine(anhydrous)N-Acetylmuramyl-tetrapeptide [cytosol] + H+ [cytosol]
   Genes: PP_1355

20. N-Acetyl-D-glucosamine(anhydrous)N-Acetylmuramyl-tetrapeptide amidase
   N-Acetyl-D-glucosamine(anhydrous)N-Acetylmuramyl-tetrapeptide + H2O => L-alanine-D-glutamate-meso-2,6-diaminoheptanedioate-D-alanine + N-Acetyl-D-glucosamine(anhydrous)N-Acetylmuramic acid  (cytosol)
   Genes: PP_0789

21. N-Acetyl-D-glucosamine(anhydrous)N-Acetylmuramyl-tetrapeptide L,D-carboxypeptidase
   N-Acetyl-D-glucosamine(anhydrous)N-Acetylmuramyl-tetrapeptide + H2O => D-Alanine + N-Acetyl-D-glucosamine(anhydrous)N-Acetylmuramyl-tripeptide  (cytosol)
   Genes: PP_4799

Subsystem: Murein Recycling